Aminoacyl-tRNA biosynthesis - Microbacterium sp. PAMC22086
KEGG pathway mipp00970
Organism: Microbacterium sp. PAMC22086 (Prokaryotes > Bacteria > Actinomycetota > Microbacterium)
The steps and any description are KEGG's general ones. This genome's genes are matched to them by orthology.
Only part of this genome's gene assignments is listed here.
Class: Genetic Information Processing > Translation

[Reactions]
* L-Asparaginyl-tRNA(Asn) => L-Aspartyl-tRNA(Asn). L-Asparaginyl-tRNA(Asn) + L-Glutamate + Orthophosphate + ADP <=> L-Aspartyl-tRNA(Asn) + L-Glutamine + ATP + H2O (R04212, EC 6.3.5.6). Catalysed by aspartyl-tRNA(Asn)/glutamyl-tRNA(Gln) amidotransferase subunit B: gatB (KY497_11400).
* Glutaminyl-tRNA => L-Glutamyl-tRNA(Gln). Glutaminyl-tRNA + L-Glutamate + Orthophosphate + ADP <=> L-Glutamyl-tRNA(Gln) + L-Glutamine + ATP + H2O (R03905, EC 6.3.5.7). Catalysed by aspartyl-tRNA(Asn)/glutamyl-tRNA(Gln) amidotransferase subunit B: gatB.
* L-Glutamate => L-Glutamyl-tRNA(Glu). tRNA(Glu) + L-Glutamate + ATP <=> L-Glutamyl-tRNA(Glu) + Diphosphate + AMP (R05578, EC 6.1.1.17). Catalysed by glutamyl-tRNA synthetase: gltX (KY497_10795).
